Biosynthesis of secondary metabolites - Microcystis ichthyoblabe (part 1 of 2)
KEGG pathway micd01110
Organism: Microcystis ichthyoblabe (Prokaryotes > Bacteria > Cyanobacteriota > Microcystis)
The steps and any description are KEGG's general ones. This genome's genes are matched to them by orthology.
Only part of this genome's gene assignments is listed here.
Class: Pathway map

[Valine/isoleucine biosynthesis, pyruvate => valine / 2-oxobutanoate => isoleucine (module M00019, complete in this genome)]
(1) Pyruvate <=> (S)-2-Acetolactate. (S)-2-Acetolactate + CO2 <=> 2 Pyruvate (R00226, EC 2.2.1.6). Catalysed by acetolactate synthase I/III small subunit: ilvN (ACQY1Y_13450).
(2) (S)-2-Acetolactate <=> 3-Hydroxy-3-methyl-2-oxobutanoic acid (R05071, EC 1.1.1.86). Catalysed by ketol-acid reductoisomerase: ilvC (ACQY1Y_13825).
(3) 3-Hydroxy-3-methyl-2-oxobutanoic acid <=> (R)-2,3-Dihydroxy-3-methylbutanoate. (R)-2,3-Dihydroxy-3-methylbutanoate + NADP+ <=> 3-Hydroxy-3-methyl-2-oxobutanoic acid + NADPH + H+ (R04440, EC 1.1.1.86). Catalysed by ketol-acid reductoisomerase: ilvC.
Alternative to steps 2-3: (S)-2-Acetolactate => (R)-2,3-Dihydroxy-3-methylbutanoate. (R)-2,3-Dihydroxy-3-methylbutanoate + NADP+ <=> (S)-2-Acetolactate + NADPH + H+ (R04439, EC 1.1.1.86). Catalysed by ketol-acid reductoisomerase: ilvC.
(4) (R)-2,3-Dihydroxy-3-methylbutanoate <=> 3-Methyl-2-oxobutanoic acid. (R)-2,3-Dihydroxy-3-methylbutanoate <=> 3-Methyl-2-oxobutanoic acid + H2O (R04441, EC 4.2.1.9). Catalysed by dihydroxy-acid dehydratase: ilvD (ACQY1Y_10815).
(5) 3-Methyl-2-oxobutanoic acid <=> L-Valine. Reaction R01214.
(6) New starting compound: 2-Oxobutanoate <=> (S)-2-Aceto-2-hydroxybutanoate. Pyruvate + 2-Oxobutanoate <=> (S)-2-Aceto-2-hydroxybutanoate + CO2 (R08648, EC 2.2.1.6). Catalysed by acetolactate synthase I/III small subunit: ilvN.
(7) (S)-2-Aceto-2-hydroxybutanoate <=> (R)-3-Hydroxy-3-methyl-2-oxopentanoate (R05069, EC 1.1.1.86). Catalysed by ketol-acid reductoisomerase: ilvC.
(8) (R)-3-Hydroxy-3-methyl-2-oxopentanoate <=> (R)-2,3-Dihydroxy-3-methylpentanoate. (R)-2,3-Dihydroxy-3-methylpentanoate + NADP+ <=> (R)-3-Hydroxy-3-methyl-2-oxopentanoate + NADPH + H+ (R05068, EC 1.1.1.86). Catalysed by ketol-acid reductoisomerase: ilvC.
(9) (R)-2,3-Dihydroxy-3-methylpentanoate <=> (S)-3-Methyl-2-oxopentanoic acid. (R)-2,3-Dihydroxy-3-methylpentanoate <=> (S)-3-Methyl-2-oxopentanoic acid + H2O (R05070, EC 4.2.1.9). Catalysed by dihydroxy-acid dehydratase: ilvD.
(10) (S)-3-Methyl-2-oxopentanoic acid <=> L-Isoleucine. Reaction R02199.

[Heme biosynthesis, plants and bacteria, glutamate => heme (module M00121, complete in this genome)]
(1) L-Glutamate <=> L-Glutamyl-tRNA(Glu). tRNA(Glu) + L-Glutamate + ATP <=> L-Glutamyl-tRNA(Glu) + Diphosphate + AMP (R05578, EC 6.1.1.17). Catalysed by glutamyl-tRNA synthetase: gltX (ACQY1Y_01775).
(2) L-Glutamyl-tRNA(Glu) <=> (S)-4-Amino-5-oxopentanoate. Reaction R04109.
(3) (S)-4-Amino-5-oxopentanoate <=> 5-Aminolevulinate. Reaction R02272.
(4) 5-Aminolevulinate <=> Porphobilinogen. 2 5-Aminolevulinate <=> Porphobilinogen + 2 H2O (R00036, EC 4.2.1.24). Catalysed by porphobilinogen synthase: hemB (ACQY1Y_00800), hemB (ACQY1Y_04720).
(5) Porphobilinogen <=> Hydroxymethylbilane. 4 Porphobilinogen + H2O <=> Hydroxymethylbilane + 4 Ammonia (R00084, EC 2.5.1.61). Catalysed by hydroxymethylbilane synthase: hemC (ACQY1Y_23380).
(6) Hydroxymethylbilane <=> Uroporphyrinogen III. Hydroxymethylbilane <=> Uroporphyrinogen III + H2O (R03165, EC 4.2.1.75). Catalysed by uroporphyrinogen III methyltransferase / synthase: cobA (ACQY1Y_11330).
(7) Uroporphyrinogen III <=> Coproporphyrinogen III. Uroporphyrinogen III <=> Coproporphyrinogen III + 4 CO2 (R03197, EC 4.1.1.37). Catalysed by uroporphyrinogen decarboxylase: hemE (ACQY1Y_08595).
(8) Coproporphyrinogen III <=> Protoporphyrinogen IX. Coproporphyrinogen III + Oxygen <=> Protoporphyrinogen IX + 2 CO2 + 2 H2O (R03220, EC 1.3.3.3). Catalysed by coproporphyrinogen III oxidase: hemF (ACQY1Y_20850).
(9) Protoporphyrinogen IX => Protoporphyrin. Protoporphyrinogen IX + 3 Acceptor <=> Protoporphyrin + 3 Reduced acceptor (R12605, EC 1.3.99.-). Catalysed by protoporphyrinogen IX oxidase: hemJ (ACQY1Y_23070).
(10) Protoporphyrin <=> Heme. Reaction R00310.

[C5 isoprenoid biosynthesis, non-mevalonate pathway (module M00096, complete in this genome)]
(1) D-Glyceraldehyde 3-phosphate + Pyruvate <=> 1-Deoxy-D-xylulose 5-phosphate. Reaction R05636.
(2) 1-Deoxy-D-xylulose 5-phosphate <=> 2-C-Methyl-D-erythritol 4-phosphate. 2-C-Methyl-D-erythritol 4-phosphate + NADP+ <=> 1-Deoxy-D-xylulose 5-phosphate + NADPH + H+ (R05688, EC 1.1.1.267). Catalysed by 1-deoxy-D-xylulose-5-phosphate reductoisomerase: dxr (ACQY1Y_04765).
(3) 2-C-Methyl-D-erythritol 4-phosphate <=> 4-(Cytidine 5'-diphospho)-2-C-methyl-D-erythritol. Reaction R05633.
(4) 4-(Cytidine 5'-diphospho)-2-C-methyl-D-erythritol <=> 2-Phospho-4-(cytidine 5'-diphospho)-2-C-methyl-D-erythritol. 4-(Cytidine 5'-diphospho)-2-C-methyl-D-erythritol + ATP <=> 2-Phospho-4-(cytidine 5'-diphospho)-2-C-methyl-D-erythritol + ADP (R05634, EC 2.7.1.148). Catalysed by 4-diphosphocytidyl-2-C-methyl-D-erythritol kinase: ispE (ACQY1Y_01390).
(5) 2-Phospho-4-(cytidine 5'-diphospho)-2-C-methyl-D-erythritol <=> 2-C-Methyl-D-erythritol 2,4-cyclodiphosphate. Reaction R05637.
(6) 2-C-Methyl-D-erythritol 2,4-cyclodiphosphate <=> 1-Hydroxy-2-methyl-2-butenyl 4-diphosphate. 2-C-Methyl-D-erythritol 2,4-cyclodiphosphate + 2 Reduced ferredoxin <=> 1-Hydroxy-2-methyl-2-butenyl 4-diphosphate + H2O + 2 Oxidized ferredoxin (R08689, EC 1.17.7.1). Catalysed by (E)-4-hydroxy-3-methylbut-2-enyl-diphosphate synthase: ispG (ACQY1Y_10465). Alternatively: 1-Hydroxy-2-methyl-2-butenyl 4-diphosphate + H2O + Oxidized flavodoxin <=> 2-C-Methyl-D-erythritol 2,4-cyclodiphosphate + Reduced flavodoxin (R10859, EC 1.17.7.3). Catalysed by (E)-4-hydroxy-3-methylbut-2-enyl-diphosphate synthase: ispG.
(7) 1-Hydroxy-2-methyl-2-butenyl 4-diphosphate <=> Isopentenyl diphosphate. Reaction R05884.
(8) Isopentenyl diphosphate <=> Dimethylallyl diphosphate (R01123, EC 5.3.3.2). Catalysed by isopentenyl-diphosphate Delta-isomerase: fni (ACQY1Y_10930).

[Lysine biosynthesis, DAP aminotransferase pathway, aspartate => lysine (module M00527, complete in this genome)]
(1) L-Aspartate <=> 4-Phospho-L-aspartate. Reaction R00480.
(2) 4-Phospho-L-aspartate <=> L-Aspartate 4-semialdehyde. Reaction R02291.
(3) L-Aspartate 4-semialdehyde <=> (2S,4S)-4-Hydroxy-2,3,4,5-tetrahydrodipicolinate. Reaction R10147.
(4) (2S,4S)-4-Hydroxy-2,3,4,5-tetrahydrodipicolinate <=> 2,3,4,5-Tetrahydrodipicolinate. 2,3,4,5-Tetrahydrodipicolinate + NAD+ + H2O <=> (2S,4S)-4-Hydroxy-2,3,4,5-tetrahydrodipicolinate + NADH + H+ (R04198, EC 1.17.1.8). Catalysed by 4-hydroxy-tetrahydrodipicolinate reductase: dapB (ACQY1Y_22620). Alternatively: 2,3,4,5-Tetrahydrodipicolinate + NADP+ + H2O <=> (2S,4S)-4-Hydroxy-2,3,4,5-tetrahydrodipicolinate + NADPH + H+ (R04199, EC 1.17.1.8). Catalysed by 4-hydroxy-tetrahydrodipicolinate reductase: dapB.
(5) 2,3,4,5-Tetrahydrodipicolinate <=> LL-2,6-Diaminoheptanedioate. Reaction R07613.
(6) LL-2,6-Diaminoheptanedioate <=> meso-2,6-Diaminoheptanedioate (R02735, EC 5.1.1.7). Catalysed by diaminopimelate epimerase: dapF (ACQY1Y_05515).
(7) meso-2,6-Diaminoheptanedioate <=> L-Lysine. meso-2,6-Diaminoheptanedioate <=> L-Lysine + CO2 (R00451, EC 4.1.1.20). Catalysed by diaminopimelate decarboxylase: lysA (ACQY1Y_19535).

[Ornithine-ammonia cycle (module M00978, complete in this genome)]
(1) Ammonia <=> L-Glutamine. Reaction R00253.
(2) L-Glutamine <=> Carbamoyl phosphate. 2 ATP + L-Glutamine + HCO3- + H2O <=> 2 ADP + Orthophosphate + L-Glutamate + Carbamoyl phosphate (R00575, EC 6.3.5.5). Catalysed by carbamoyl-phosphate synthase large subunit: carB (ACQY1Y_12620); carbamoyl-phosphate synthase small subunit: carA (ACQY1Y_10575).
(3) Carbamoyl phosphate <=> L-Citrulline. Carbamoyl phosphate + L-Ornithine <=> Orthophosphate + L-Citrulline (R01398, EC 2.1.3.3). Catalysed by ornithine carbamoyltransferase: argF (ACQY1Y_17080).
(4) L-Citrulline <=> N-(L-Arginino)succinate. ATP + L-Citrulline + L-Aspartate <=> AMP + Diphosphate + N-(L-Arginino)succinate (R01954, EC 6.3.4.5). Catalysed by argininosuccinate synthase: ACQY1Y_20235.
(5) N-(L-Arginino)succinate <=> L-Arginine. N-(L-Arginino)succinate <=> Fumarate + L-Arginine (R01086, EC 4.3.2.1). Catalysed by argininosuccinate lyase: argH (ACQY1Y_18145).
(6) L-Arginine <=> CO2 + Ammonia. Reaction R13308.

[Tryptophan biosynthesis, chorismate => tryptophan (module M00023, complete in this genome)]
(1) Chorismate <=> Anthranilate. Chorismate + Ammonia <=> Anthranilate + Pyruvate + H2O (R00985, EC 4.1.3.27). Catalysed by anthranilate synthase component I: trpE (ACQY1Y_23030). Alternatively: Chorismate + L-Glutamine <=> Anthranilate + Pyruvate + L-Glutamate (R00986, EC 4.1.3.27). Catalysed by anthranilate synthase component I: trpE.
(2) Anthranilate <=> N-(5-Phospho-D-ribosyl)anthranilate. Reaction R01073.
(3) N-(5-Phospho-D-ribosyl)anthranilate <=> 1-(2-Carboxyphenylamino)-1-deoxy-D-ribulose 5-phosphate. Reaction R03509.
(4) 1-(2-Carboxyphenylamino)-1-deoxy-D-ribulose 5-phosphate <=> Indoleglycerol phosphate. Reaction R03508.
(5) Indoleglycerol phosphate <=> L-Tryptophan. L-Serine + Indoleglycerol phosphate <=> L-Tryptophan + D-Glyceraldehyde 3-phosphate + H2O (R02722, EC 4.2.1.20). Catalysed by tryptophan synthase alpha chain: trpA (ACQY1Y_15145).

[C10-C20 isoprenoid biosynthesis, bacteria (module M00364, complete in this genome)]
(1) Dimethylallyl diphosphate + Isopentenyl diphosphate <=> Geranyl diphosphate. Dimethylallyl diphosphate + Isopentenyl diphosphate <=> Diphosphate + Geranyl diphosphate (R01658, EC 2.5.1.1). Catalysed by geranylgeranyl diphosphate synthase, type II: crtE (ACQY1Y_14840).
(2) Geranyl diphosphate + Isopentenyl diphosphate <=> trans,trans-Farnesyl diphosphate. Geranyl diphosphate + Isopentenyl diphosphate <=> Diphosphate + trans,trans-Farnesyl diphosphate (R02003, EC 2.5.1.10). Catalysed by geranylgeranyl diphosphate synthase, type II: crtE.
(3) trans,trans-Farnesyl diphosphate + Isopentenyl diphosphate <=> Geranylgeranyl diphosphate. trans,trans-Farnesyl diphosphate + Isopentenyl diphosphate <=> Diphosphate + Geranylgeranyl diphosphate (R02061, EC 2.5.1.29). Catalysed by geranylgeranyl diphosphate synthase, type II: crtE.

[Leucine biosynthesis, 2-oxoisovalerate => 2-oxoisocaproate (module M00432, complete in this genome)]
(1) 3-Methyl-2-oxobutanoic acid + Acetyl-CoA <=> alpha-Isopropylmalate. alpha-Isopropylmalate + CoA <=> Acetyl-CoA + 3-Methyl-2-oxobutanoic acid + H2O (R01213, EC 2.3.3.13). Catalysed by 2-isopropylmalate synthase: ACQY1Y_17230.
(2) alpha-Isopropylmalate <=> (2R,3S)-3-Isopropylmalate. alpha-Isopropylmalate <=> 2-Isopropylmaleate + H2O (R03968, EC 4.2.1.33). Catalysed by 3-isopropylmalate/(R)-2-methylmalate dehydratase large subunit: leuC (ACQY1Y_23615); 3-isopropylmalate/(R)-2-methylmalate dehydratase small subunit: leuD (ACQY1Y_04105). Then: (2R,3S)-3-Isopropylmalate <=> 2-Isopropylmaleate + H2O (R04001, EC 4.2.1.33). Catalysed by 3-isopropylmalate/(R)-2-methylmalate dehydratase large subunit: leuC; 3-isopropylmalate/(R)-2-methylmalate dehydratase small subunit: leuD.
(3) (2R,3S)-3-Isopropylmalate => 4-Methyl-2-oxopentanoate. Reaction R04426 then R01652.

[Zeaxanthin biosynthesis, lycopene => beta-carotene => zeaxanthin (module M01045, complete in this genome)]
(1) Lycopene <=> gamma-Carotene. Reaction R05341.
(2) gamma-Carotene <=> beta-Carotene. Reaction R03824.
(3) beta-Carotene <=> beta-Cryptoxanthin. beta-Carotene + 2 Reduced ferredoxin + H+ + Oxygen <=> beta-Cryptoxanthin + 2 Oxidized ferredoxin + H2O (R07558, EC 1.14.13.-). Catalysed by beta-carotene hydroxylase: crtR (ACQY1Y_15545).
(4) beta-Cryptoxanthin <=> Zeaxanthin. beta-Cryptoxanthin + 2 Reduced ferredoxin + H+ + Oxygen <=> Zeaxanthin + 2 Oxidized ferredoxin + H2O (R07559, EC 1.14.13.-). Catalysed by beta-carotene hydroxylase: crtR.

[Histidine biosynthesis, PRPP => histidine (module M00026, partly present)]
(1) 5-Phospho-alpha-D-ribose 1-diphosphate <=> 1-(5-Phospho-D-ribosyl)-ATP. 1-(5-Phospho-D-ribosyl)-ATP + Diphosphate <=> ATP + 5-Phospho-alpha-D-ribose 1-diphosphate (R01071, EC 2.4.2.17). Catalysed by ATP phosphoribosyltransferase: hisG (ACQY1Y_05640).
(2) 1-(5-Phospho-D-ribosyl)-ATP <=> Phosphoribosyl-AMP. 1-(5-Phospho-D-ribosyl)-ATP + H2O <=> Phosphoribosyl-AMP + Diphosphate (R04035, EC 3.6.1.31). Catalysed by phosphoribosyl-AMP cyclohydrolase / phosphoribosyl-ATP pyrophosphohydrolase: hisIE (ACQY1Y_08285).
(3) Phosphoribosyl-AMP <=> 5-(5-Phospho-D-ribosylaminoformimino)-1-(5-phosphoribosyl)-imidazole-4-carboxamide. Phosphoribosyl-AMP + H2O <=> 5-(5-Phospho-D-ribosylaminoformimino)-1-(5-phosphoribosyl)-imidazole-4-carboxamide (R04037, EC 3.5.4.19). Catalysed by phosphoribosyl-AMP cyclohydrolase / phosphoribosyl-ATP pyrophosphohydrolase: hisIE.
(4) 5-(5-Phospho-D-ribosylaminoformimino)-1-(5-phosphoribosyl)-imidazole-4-carboxamide <=> N-(5'-Phospho-D-1'-ribulosylformimino)-5-amino-1-(5''-phospho-D-ribosyl)-4-imidazolecarboxamide. Reaction R04640.
(5) N-(5'-Phospho-D-1'-ribulosylformimino)-5-amino-1-(5''-phospho-D-ribosyl)-4-imidazolecarboxamide <=> D-erythro-1-(Imidazol-4-yl)glycerol 3-phosphate. N-(5'-Phospho-D-1'-ribulosylformimino)-5-amino-1-(5''-phospho-D-ribosyl)-4-imidazolecarboxamide + L-Glutamine <=> D-erythro-1-(Imidazol-4-yl)glycerol 3-phosphate + 1-(5'-Phosphoribosyl)-5-amino-4-imidazolecarboxamide + L-Glutamate (R04558, EC 4.3.2.10). Catalysed by imidazole glycerol-phosphate synthase subunit HisF: hisF (ACQY1Y_23530); imidazole glycerol-phosphate synthase subunit HisH: hisH (ACQY1Y_04705).
(6) D-erythro-1-(Imidazol-4-yl)glycerol 3-phosphate <=> 3-(Imidazol-4-yl)-2-oxopropyl phosphate. Reaction R03457.
(7) 3-(Imidazol-4-yl)-2-oxopropyl phosphate <=> L-Histidinol phosphate. L-Histidinol phosphate + 2-Oxoglutarate <=> 3-(Imidazol-4-yl)-2-oxopropyl phosphate + L-Glutamate (R03243, EC 2.6.1.9). Catalysed by histidinol-phosphate aminotransferase: hisC (ACQY1Y_10460).
(8) L-Histidinol phosphate <=> L-Histidinol. Reaction R03013.
(9) L-Histidinol <=> L-Histidinal. L-Histidinol + NAD+ <=> L-Histidinal + NADH + H+ (R03012, EC 1.1.1.23). Catalysed by histidinol dehydrogenase: hisD (ACQY1Y_07135), hisD (ACQY1Y_20910).
(10) L-Histidinal <=> L-Histidine. L-Histidinal + H2O + NAD+ <=> L-Histidine + NADH + H+ (R01163, EC 1.1.1.23). Catalysed by histidinol dehydrogenase: hisD.

[Shikimate pathway, phosphoenolpyruvate + erythrose-4P => chorismate (module M00022, partly present)]
(1) Phosphoenolpyruvate + D-Erythrose 4-phosphate <=> 2-Dehydro-3-deoxy-D-arabino-heptonate 7-phosphate. Phosphoenolpyruvate + D-Erythrose 4-phosphate + H2O <=> 2-Dehydro-3-deoxy-D-arabino-heptonate 7-phosphate + Orthophosphate (R01826, EC 2.5.1.54). Catalysed by 3-deoxy-7-phosphoheptulonate synthase: aroF (ACQY1Y_22280).
(2) 2-Dehydro-3-deoxy-D-arabino-heptonate 7-phosphate <=> 3-Dehydroquinate. 2-Dehydro-3-deoxy-D-arabino-heptonate 7-phosphate <=> 3-Dehydroquinate + Orthophosphate (R03083, EC 4.2.3.4). Catalysed by 3-dehydroquinate synthase: aroB (ACQY1Y_00575).
(3) 3-Dehydroquinate <=> 3-Dehydroshikimate. 3-Dehydroquinate <=> 3-Dehydroshikimate + H2O (R03084, EC 4.2.1.10). Catalysed by 3-dehydroquinate dehydratase II: aroQ (ACQY1Y_11710).
(4) 3-Dehydroshikimate <=> Shikimate. Reaction R02413.
(5) Shikimate <=> Shikimate 3-phosphate. Reaction R02412.
(6) Shikimate 3-phosphate <=> 5-O-(1-Carboxyvinyl)-3-phosphoshikimate. Phosphoenolpyruvate + Shikimate 3-phosphate <=> Orthophosphate + 5-O-(1-Carboxyvinyl)-3-phosphoshikimate (R03460, EC 2.5.1.19). Catalysed by 3-phosphoshikimate 1-carboxyvinyltransferase: aroA (ACQY1Y_00145).
(7) 5-O-(1-Carboxyvinyl)-3-phosphoshikimate <=> Chorismate. 5-O-(1-Carboxyvinyl)-3-phosphoshikimate <=> Chorismate + Orthophosphate (R01714, EC 4.2.3.5). Catalysed by chorismate synthase: aroC (ACQY1Y_17830).

[Phenylalanine biosynthesis, chorismate => phenylpyruvate => phenylalanine (module M00024, partly present)]
(1) Chorismate <=> Prephenate (R01715, EC 5.4.99.5). Catalysed by chorismate mutase: aroH (ACQY1Y_08360).
(2) Prephenate <=> Phenylpyruvate. Prephenate <=> Phenylpyruvate + H2O + CO2 (R01373, EC 4.2.1.51). Catalysed by prephenate dehydratase: pheA (ACQY1Y_21265).
(3) Phenylpyruvate <=> L-Phenylalanine. L-Phenylalanine + 2-Oxoglutarate <=> Phenylpyruvate + L-Glutamate (R00694, EC 2.6.1.9). Catalysed by histidinol-phosphate aminotransferase: hisC.

[Further reactions]
2,3-Dimethyl-5-phytylquinol <=> gamma-Tocopherol (R07502, EC 5.5.1.24). Catalysed by tocopherol cyclase: ACQY1Y_05340.
2-Methyl-6-phytylquinol <=> delta-Tocopherol (R07503, EC 5.5.1.24). Catalysed by tocopherol cyclase: ACQY1Y_05340.
6-Geranylgeranyl-2,3-dimethylbenzene-1,4-diol <=> gamma-Tocotrienol. gamma-Tocotrienol <=> 6-Geranylgeranyl-2,3-dimethylbenzene-1,4-diol (R10624, EC 5.5.1.24). Catalysed by tocopherol cyclase: ACQY1Y_05340.
6-Geranylgeranyl-2-methylbenzene-1,4-diol <=> delta-Tocotrienol. delta-Tocotrienol <=> 6-Geranylgeranyl-2-methylbenzene-1,4-diol (R10623, EC 5.5.1.24). Catalysed by tocopherol cyclase: ACQY1Y_05340.
15-cis-Phytoene <=> 15,9'-dicis-Phytofluene. 15-cis-Phytoene + Plastoquinone <=> 15,9'-dicis-Phytofluene + Plastoquinol (R09653, EC 1.3.5.5). Catalysed by 15-cis-phytoene desaturase: pds (ACQY1Y_04350).
15,9'-dicis-Phytofluene <=> 9,15,9'-tricis-zeta-Carotene. 15,9'-dicis-Phytofluene + Plastoquinone <=> 9,15,9'-tricis-zeta-Carotene + Plastoquinol (R09654, EC 1.3.5.5). Catalysed by 15-cis-phytoene desaturase: pds.
9,9'-dicis-zeta-Carotene <=> 7,9,9'-tricis-Neurosporene. 9,9'-dicis-zeta-Carotene + Quinone <=> 7,9,9'-tricis-Neurosporene + Hydroquinone (R09656, EC 1.3.5.6). Catalysed by zeta-carotene desaturase: zds (ACQY1Y_23605).
7,9,9'-tricis-Neurosporene <=> 7,9,7',9'-tetracis-Lycopene. 7,9,9'-tricis-Neurosporene + Quinone <=> 7,9,7',9'-tetracis-Lycopene + Hydroquinone (R09658, EC 1.3.5.6). Catalysed by zeta-carotene desaturase: zds.
all-trans-Phytofluene <=> all-trans-zeta-Carotene. all-trans-Phytofluene + Acceptor <=> all-trans-zeta-Carotene + Reduced acceptor (R04787, EC 1.3.5.5). Catalysed by 15-cis-phytoene desaturase: pds.
all-trans-zeta-Carotene <=> all-trans-Neurosporene. all-trans-zeta-Carotene + Reduced acceptor + Oxygen <=> all-trans-Neurosporene + 2 H2O + Acceptor (R04798, EC 1.3.5.6). Catalysed by zeta-carotene desaturase: zds.
all-trans-Neurosporene <=> Lycopene. all-trans-Neurosporene + Reduced acceptor + Oxygen <=> Lycopene + Acceptor + 2 H2O (R04800, EC 1.3.5.6). Catalysed by zeta-carotene desaturase: zds.
Acetyl-CoA <=> Acetoacetyl-CoA. 2 Acetyl-CoA <=> CoA + Acetoacetyl-CoA (R00238, EC 2.3.1.9). Catalysed by acetyl-CoA C-acetyltransferase: phaA (ACQY1Y_18360).
Isochorismate <=> 2-Succinyl-5-enolpyruvyl-6-hydroxy-3-cyclohexene-1-carboxylate. Isochorismate + 2-Oxoglutarate <=> 2-Succinyl-5-enolpyruvyl-6-hydroxy-3-cyclohexene-1-carboxylate + CO2 (R08165, EC 2.2.1.9). Catalysed by 2-succinyl-5-enolpyruvyl-6-hydroxy-3-cyclohexene-1-carboxylate synthase: menD (ACQY1Y_07750).
2-Succinylbenzoyl-CoA <=> 1,4-Dihydroxy-2-naphthoyl-CoA. 2-Succinylbenzoyl-CoA <=> 1,4-Dihydroxy-2-naphthoyl-CoA + H2O (R07263, EC 4.1.3.36). Catalysed by naphthoate synthase: menB (ACQY1Y_13420).
2-Carboxy-1,4-naphthoquinone + Phytyl diphosphate <=> 2-Phytyl-1,4-naphthoquinone. Phytyl diphosphate + 2-Carboxy-1,4-naphthoquinone <=> 2-Phytyl-1,4-naphthoquinone + Diphosphate + CO2 (R12255, EC 2.5.1.130). Catalysed by 2-carboxy-1,4-naphthoquinone phytyltransferase: menA (ACQY1Y_19410).
Demethylphylloquinol <=> Phylloquinol. Demethylphylloquinol + S-Adenosyl-L-methionine <=> Phylloquinol + S-Adenosyl-L-homocysteine (R04994, EC 2.1.1.329). Catalysed by demethylphylloquinol methyltransferase: ubiE (ACQY1Y_02820).
2-Phosphoglycolate <=> Glycolate. 2-Phosphoglycolate + H2O <=> Glycolate + Orthophosphate (R01334, EC 3.1.3.18). Catalysed by phosphoglycolate phosphatase: ACQY1Y_05645.
Glycolate + Oxygen <=> Glyoxylate + Hydrogen peroxide (R00475, EC 1.1.3.15). Catalysed by glycolate dehydrogenase FAD-linked subunit: glcD (ACQY1Y_01735).
Glycine <=> L-Serine. 5,10-Methylenetetrahydrofolate + Glycine + H2O <=> Tetrahydrofolate + L-Serine (R00945, EC 2.1.2.1). Catalysed by glycine hydroxymethyltransferase: glyA (ACQY1Y_07000).
Glycine <=> Ammonia. Glycine + Tetrahydrofolate + NAD+ <=> 5,10-Methylenetetrahydrofolate + Ammonia + CO2 + NADH + H+ (R01221, EC 1.4.1.27). Catalysed by dihydrolipoyl dehydrogenase: lpdA (ACQY1Y_12635); glycine cleavage system T protein (aminomethyltransferase): gcvT (ACQY1Y_11575); glycine cleavage system H protein: gcvH (ACQY1Y_20610).
GTP <=> 2,5-Diamino-6-(5-phospho-D-ribosylamino)pyrimidin-4(3H)-one. GTP + 4 H2O <=> Formate + 2,5-Diamino-6-(5-phospho-D-ribosylamino)pyrimidin-4(3H)-one + 2 Orthophosphate (R00425, EC 3.5.4.25). Catalysed by 3,4-dihydroxy 2-butanone 4-phosphate synthase / GTP cyclohydrolase II: ribBA (ACQY1Y_02325).
2,5-Diamino-6-(5-phospho-D-ribosylamino)pyrimidin-4(3H)-one <=> 5-Amino-6-(5'-phosphoribosylamino)uracil. 2,5-Diamino-6-(5-phospho-D-ribosylamino)pyrimidin-4(3H)-one + H2O <=> 5-Amino-6-(5'-phosphoribosylamino)uracil + Ammonia (R03459, EC 3.5.4.26). Catalysed by diaminohydroxyphosphoribosylaminopyrimidine deaminase / 5-amino-6-(5-phosphoribosylamino)uracil reductase: ribD (ACQY1Y_05195).
5-Amino-6-(5'-phosphoribosylamino)uracil <=> 5-Amino-6-(5'-phospho-D-ribitylamino)uracil. 5-Amino-6-(5'-phospho-D-ribitylamino)uracil + NADP+ <=> 5-Amino-6-(5'-phosphoribosylamino)uracil + NADPH + H+ (R03458, EC 1.1.1.193). Catalysed by diaminohydroxyphosphoribosylaminopyrimidine deaminase / 5-amino-6-(5-phosphoribosylamino)uracil reductase: ribD.
D-Ribulose 5-phosphate <=> L-3,4-Dihydroxybutan-2-one 4-phosphate. D-Ribulose 5-phosphate <=> L-3,4-Dihydroxybutan-2-one 4-phosphate + Formate (R07281, EC 4.1.99.12). Catalysed by 3,4-dihydroxy 2-butanone 4-phosphate synthase / GTP cyclohydrolase II: ribBA.
5-Amino-6-(1-D-ribitylamino)uracil + L-3,4-Dihydroxybutan-2-one 4-phosphate <=> 6,7-Dimethyl-8-(D-ribityl)lumazine. 5-Amino-6-(1-D-ribitylamino)uracil + L-3,4-Dihydroxybutan-2-one 4-phosphate <=> 6,7-Dimethyl-8-(D-ribityl)lumazine + 2 H2O + Orthophosphate (R04457, EC 2.5.1.78). Catalysed by 6,7-dimethyl-8-ribityllumazine synthase: ribH (ACQY1Y_13370).
4-Hydroxybenzoate + all-trans-Polyprenyl diphosphate <=> 4-Hydroxy-3-polyprenylbenzoate. all-trans-Polyprenyl diphosphate + 4-Hydroxybenzoate <=> 4-Hydroxy-3-polyprenylbenzoate + Diphosphate (R05000, EC 2.5.1.39). Catalysed by 4-hydroxybenzoate polyprenyltransferase: ACQY1Y_20830.
D-Mannose 6-phosphate <=> D-Mannose 1-phosphate (R01818, EC 5.4.2.8). Catalysed by mannose-1-phosphate guanylyltransferase / phosphomannomutase: ACQY1Y_21655.
D-Mannose 1-phosphate <=> GDP-mannose. GTP + D-Mannose 1-phosphate <=> Diphosphate + GDP-mannose (R00885, EC 2.7.7.13). Catalysed by mannose-1-phosphate guanylyltransferase / phosphomannomutase: ACQY1Y_21655.
Uroporphyrinogen III <=> Precorrin 2. 2 S-Adenosyl-L-methionine + Uroporphyrinogen III <=> 2 S-Adenosyl-L-homocysteine + Precorrin 2 (R03194, EC 2.1.1.107). Catalysed by uroporphyrin-III C-methyltransferase: cobA (ACQY1Y_15660); uroporphyrinogen III methyltransferase / synthase: cobA.
